One subsystem of Aliivibrio_sp_A26_bc70_testmultiplegenomes (TheMEMOLab/SalmonMicrobialGenomeAtlas_SMGA), a genome-scale metabolic model of an organism or community that the file does not name: 6 reactions and 7 genes.
The model file names no subsystems; reactions are grouped by the subsystem or pathway that their identifiers have in BiGG, VMH, KEGG or MetaCyc, so a group may be only a fragment of its pathway.

reaction | equation | compartment | EC | gene rule | PMID
ATP molybdopterin adenylyltransferase | ATP + M02488 <=> Diphosphate + 5'-O-{[({[(5aR,8R,9aR)-2-amino-4-oxo-6-sulfanyl-7-sulfido-3,5,5a,8,9a,10-hexahydro-4H-pyrano[3,2-g]pteridin-8-yl]methoxy}phosphinato)oxy]phosphinato}adenosine | cytosol | 2.7.7.75 | Aliivibrio_sp._A26_bc70__testmultiplegenomes.RAST.CDS.3593 | -
adenylyl molybdopterin molybdate molybdate transferase AMP forming | H+ + 5'-O-{[({[(5aR,8R,9aR)-2-amino-4-oxo-6-sulfanyl-7-sulfido-3,5,5a,8,9a,10-hexahydro-4H-pyrano[3,2-g]pteridin-8-yl]methoxy}phosphinato)oxy]phosphinato}adenosine + Molybdate => H2O + AMP + Mo-molybdopterin | cytosol | 2.10.1.1 | Aliivibrio_sp._A26_bc70__testmultiplegenomes.RAST.CDS.1094 or Aliivibrio_sp._A26_bc70__testmultiplegenomes.RAST.CDS.1385 | -
adenylyltransferase and sulfurtransferase MOCS3 | Diphosphate + Carboxyadenylated-MPT-synthases => ATP + cpd27484 | cytosol | 2.7.7.80 | Aliivibrio_sp._A26_bc70__testmultiplegenomes.RAST.CDS.1093 | -
thiocarboxylated molybdopterin synthase cyclic pyranopterin monophosphate sulfurtransferase | M02488 + 2 cpd27484 => H2O + 8-amino-2,12,12-trihydroxy-4,4a,5a,6,9,10,11,11a,12,12a-decahydro-[1,3,2]dioxaphosphinino[4',5':5,6]pyrano[3,2-g]pteridine 2-oxide + 2 Thiocarboxylated-MPT-synthases | cytosol | 2.8.1.12 | Aliivibrio_sp._A26_bc70__testmultiplegenomes.RAST.CDS.1910 | -
R_rxn45996 | H2O + (8S)-3',8-cyclo-7,8-dihydroguanosine 5'-triphosphate <=> Diphosphate + 8-amino-2,12,12-trihydroxy-4,4a,5a,6,9,10,11,11a,12,12a-decahydro-[1,3,2]dioxaphosphinino[4',5':5,6]pyrano[3,2-g]pteridine 2-oxide | cytosol | 4.6.1.17 | Aliivibrio_sp._A26_bc70__testmultiplegenomes.RAST.CDS.1912 | -
R_rxn45425 | S-Adenosyl-L-methionine + GTP + A(H2) <=> H+ + L-Methionine + 5'-Deoxyadenosine + an oxidized electron carrier + (8S)-3',8-cyclo-7,8-dihydroguanosine 5'-triphosphate | cytosol | 4.1.99.22 | Aliivibrio_sp._A26_bc70__testmultiplegenomes.RAST.CDS.1913 | -

Subsystem: molybdenum cofactor biosynthesis